# Metabolic pathways - Mycobacterium marinum E11 (part 7 of 9)
KEGG pathway mmae01100
Organism: Mycobacterium marinum E11 (Prokaryotes > Bacteria > Actinomycetota > Mycobacterium)
Genes are placed on KEGG's reference pathway by orthology. The organism may not use every step.
Only part of this genome's gene assignments is listed here.

Further reactions
- L-Glutamate <=> L-Glutamine. L-Glutamine + H2O <=> L-Glutamate + Ammonia (R00256, EC 3.5.1.2, 6.3.5.5). Catalysed by glutaminase: glsA (MMARE11_14610); carbamoyl-phosphate synthase large subunit: carB; carbamoyl-phosphate synthase small subunit: carA; phosphoribosylformylglycinamidine synthase subunit PurQ / glutaminase: purQ.
- L-Glutamate <=> D-Glutamate (R00260, EC 5.1.1.3). Catalysed by glutamate racemase: murI (MMARE11_38670).
- 2-Oxoglutarate <=> L-Glutamate. 2 L-Glutamate + NADP+ <=> L-Glutamine + 2-Oxoglutarate + NADPH + H+ (R00114, EC 1.4.1.13). Catalysed by glutamate synthase (NADPH) large chain: gltB; glutamate synthase (NADPH) small chain: gltD.
- L-Glutamate <=> (S)-1-Pyrroline-5-carboxylate. (S)-1-Pyrroline-5-carboxylate + NAD+ + 2 H2O <=> L-Glutamate + NADH + H+ (R00707, EC 1.2.1.88). Catalysed by 1-pyrroline-5-carboxylate dehydrogenase: rocA.
- 2-Oxoglutarate <=> L-Glutamate. L-Glutamate + NAD+ + H2O <=> 2-Oxoglutarate + Ammonia + NADH + H+ (R00243, EC 1.4.1.2). Catalysed by glutamate dehydrogenase: gdh (MMARE11_37120).
- Glycine + 2-Oxoglutarate <=> Glyoxylate + L-Glutamate. Glycine + H2O + Oxygen <=> Glyoxylate + Ammonia + Hydrogen peroxide (R00366, EC 1.4.3.3). Catalysed by D-amino-acid oxidase: aao_1 (MMARE11_24000), aao (MMARE11_27230).
- L-erythro-4-Hydroxyglutamate <=> L-1-Pyrroline-3-hydroxy-5-carboxylate. L-1-Pyrroline-3-hydroxy-5-carboxylate + NAD+ + 2 H2O <=> L-erythro-4-Hydroxyglutamate + NADH + H+ (R04444, EC 1.2.1.88). Catalysed by 1-pyrroline-5-carboxylate dehydrogenase: rocA.
- L-erythro-4-Hydroxyglutamate <=> L-1-Pyrroline-3-hydroxy-5-carboxylate. L-1-Pyrroline-3-hydroxy-5-carboxylate + NADP+ + 2 H2O <=> L-erythro-4-Hydroxyglutamate + NADPH + H+ (R04445, EC 1.2.1.88). Catalysed by 1-pyrroline-5-carboxylate dehydrogenase: rocA.
- L-erythro-4-Hydroxyglutamate <=> L-4-Hydroxyglutamate semialdehyde. L-erythro-4-Hydroxyglutamate + NADH + H+ <=> L-4-Hydroxyglutamate semialdehyde + NAD+ + H2O (R05051, EC 1.2.1.88). Catalysed by 1-pyrroline-5-carboxylate dehydrogenase: rocA.
- Glycine <=> L-2-Amino-3-oxobutanoic acid. Acetyl-CoA + Glycine <=> CoA + L-2-Amino-3-oxobutanoic acid (R00371, EC 2.3.1.29). Catalysed by glycine C-acetyltransferase: bioF2_2 (MMARE11_16430).
- Pyruvate <=> (S)-Lactate. (S)-Lactate + 2 Ferricytochrome c <=> Pyruvate + 2 Ferrocytochrome c + 2 H+ (R00196, EC 1.1.2.3). Catalysed by L-lactate dehydrogenase (cytochrome): lldD2 (MMARE11_26730).
- (S)-Lactate <=> Acetate. (S)-Lactate + Oxygen <=> Acetate + CO2 + H2O (R00319, EC 1.13.12.4). Catalysed by lactate 2-monooxygenase: lldD1_1 (MMARE11_17430).
- Acetate <=> Acetyl adenylate. ATP + Acetate <=> Diphosphate + Acetyl adenylate (R00316, EC 6.2.1.1). Catalysed by acetyl-CoA synthetase: acs_1, acs.
- Acetyl adenylate <=> Acetyl-CoA. Acetyl adenylate + CoA <=> AMP + Acetyl-CoA (R00236, EC 6.2.1.1). Catalysed by acetyl-CoA synthetase: acs_1, acs.
- Acetaldehyde <=> Acetate. Acetaldehyde + NAD+ + H2O <=> Acetate + NADH + H+ (R00710, EC 1.2.1.3). Catalysed by aldehyde dehydrogenase (NAD+): MMARE11_03290, MMARE11_04340, MMARE11_27950, MMARE11_37720, aldA_1, aldA_2, MMARE11_45410, aldA.
- Acetaldehyde <=> Acetate. Acetaldehyde + NADP+ + H2O <=> Acetate + NADPH + H+ (R00711, EC 1.2.1.-). Catalysed by aldehyde dehydrogenase: putA_1 (MMARE11_07300), MMARE11_47220.
- Pyruvate <=> L-Cysteine. L-Cysteine + H2O <=> Hydrogen sulfide + Pyruvate + Ammonia (R00782, EC 4.4.1.13). Catalysed by cysteine-S-conjugate beta-lyase: MMARE11_33630.
- L-Cystine <=> Thiocysteine. L-Cystine + H2O <=> Pyruvate + Ammonia + Thiocysteine (R02408, EC 4.4.1.13). Catalysed by cysteine-S-conjugate beta-lyase: MMARE11_33630.
- D-Alanine <=> D-Alanyl-D-alanine. ATP + 2 D-Alanine <=> ADP + Orthophosphate + D-Alanyl-D-alanine (R01150, EC 6.3.2.4). Catalysed by D-alanine-D-alanine ligase: ddlA (MMARE11_16520).
- Pyruvate <=> Mercaptopyruvate. Mercaptopyruvate + Thioredoxin <=> Hydrogen sulfide + Pyruvate + Thioredoxin disulfide (R03105, EC 2.8.1.2). Catalysed by thiosulfate/3-mercaptopyruvate sulfurtransferase: sseA (MMARE11_12210), MMARE11_28390, cysA2 (MMARE11_46760).
- D-Cysteine <=> Pyruvate. D-Cysteine + H2O <=> Hydrogen sulfide + Ammonia + Pyruvate (R01874, EC 4.4.1.15). Catalysed by D-cysteine desulfhydrase: MMARE11_28660.
- L-Cysteine + [Enzyme]-cysteine <=> [Enzyme]-S-sulfanylcysteine. [Enzyme]-cysteine + L-Cysteine <=> [Enzyme]-S-sulfanylcysteine + L-Alanine (R07460, EC 2.8.1.7). Catalysed by cysteine desulfurase: iscS (MMARE11_16100).
- 3-Sulfino-L-alanine <=> Hypotaurine. 3-Sulfino-L-alanine <=> Hypotaurine + CO2 (R02466, EC 4.1.1.15). Catalysed by glutamate decarboxylase: gadB.
- Taurine <=> L-Cysteate. L-Cysteate <=> Taurine + CO2 (R01682, EC 4.1.1.15). Catalysed by glutamate decarboxylase: gadB.
- Phosphoenolpyruvate <=> Pyruvate. Nucleoside triphosphate + Pyruvate <=> NDP + Phosphoenolpyruvate (R02320, EC 2.7.1.40). Catalysed by pyruvate kinase: pykA.
- Enolpyruvoyl-2-diphospho-5'-guanosine <=> Dehydro coenzyme F420-0. Enolpyruvoyl-2-diphospho-5'-guanosine + 7,8-Didemethyl-8-hydroxy-5-deazariboflavin <=> GMP + Dehydro coenzyme F420-0 (R12648, EC 2.7.8.28). Catalysed by LPPG:FO 2-phospho-L-lactate transferase: fbiA.
- Dehydro coenzyme F420-0 <=> Coenzyme F420-0. Coenzyme F420-0 + FMN <=> Dehydro coenzyme F420-0 + Reduced FMN (R12720, EC 1.3.8.17). Catalysed by dehydro coenzyme F420 reductase / coenzyme F420-0:L-glutamate ligase / coenzyme F420-1:gamma-L-glutamate ligase: fbiB.
- Oxaloacetate <=> L-Aspartate. L-Aspartate + H2O + Oxygen <=> Oxaloacetate + Ammonia + Hydrogen peroxide (R00357, EC 1.4.3.16). Catalysed by L-aspartate oxidase: nadB.
- 2-Oxoglutarate <=> Succinyl-CoA. 2-Oxoglutarate + CoA + NAD+ <=> Succinyl-CoA + CO2 + NADH + H+ (R08549, EC 1.2.1.105). Catalysed by dihydrolipoyl dehydrogenase: lpd; multifunctional 2-oxoglutarate metabolism enzyme: kgd.
- D-Glutamate <=> D-Glutamine. D-Glutamine + H2O <=> D-Glutamate + Ammonia (R01579, EC 3.5.1.2). Catalysed by glutaminase: glsA; phosphoribosylformylglycinamidine synthase subunit PurQ / glutaminase: purQ.
- (3S)-Citramalyl-CoA <=> Itaconyl-CoA. (3S)-Citramalyl-CoA <=> Itaconyl-CoA + H2O (R02491, EC 4.2.1.56). Catalysed by itaconyl-CoA hydratase: MMARE11_39690.
- Lanosterol <=> 4,4-Dimethyl-5alpha-cholesta-8,14,24-trien-3beta-ol. Lanosterol + 6 Reduced ferredoxin + 6 H+ + 3 Oxygen <=> 4,4-Dimethyl-5alpha-cholesta-8,14,24-trien-3beta-ol + Formate + 6 Oxidized ferredoxin + 4 H2O (R12323, EC 1.14.15.36). Catalysed by sterol 14alpha-demethylase: cyp51B1.
- Succinate semialdehyde <=> 2,4-Dihydroxyhept-2-enedioate. Succinate semialdehyde + Pyruvate <=> 2,4-Dihydroxyhept-2-enedioate (R01647, EC 4.1.2.52). Catalysed by 4-hydroxy-2-oxoheptanedioate aldolase: MMARE11_03640.
- 2-Methylpropanoyl-CoA <=> 2-Methylprop-2-enoyl-CoA. 2-Methylpropanoyl-CoA + Acceptor <=> 2-Methylprop-2-enoyl-CoA + Reduced acceptor (R02661, EC 1.3.8.5, 1.3.8.7). Catalysed by acyl-CoA dehydrogenase: fadE25_2, fadE2_1, fadE1, fadE2, fadE4, fadE12_3, fadE23, MMARE11_34290, fadE13, fadE12_1, fadE1_1; short-chain 2-methylacyl-CoA dehydrogenase: fadE19 (MMARE11_37330).
- 2-Methylprop-2-enoyl-CoA <=> (S)-3-Hydroxyisobutyryl-CoA. 2-Methylprop-2-enoyl-CoA + H2O <=> (S)-3-Hydroxyisobutyryl-CoA (R04224, EC 4.2.1.17). Catalysed by enoyl-CoA hydratase: echA17, echA12, echA8; 3-hydroxyacyl-CoA dehydrogenase / enoyl-CoA hydratase / 3-hydroxybutyryl-CoA epimerase: fadB.
- (S)-3-Hydroxyisobutyrate <=> (S)-Methylmalonate semialdehyde. (S)-3-Hydroxyisobutyrate + NAD+ <=> (S)-Methylmalonate semialdehyde + NADH + H+ (R05066, EC 1.1.1.31). Catalysed by 3-hydroxyisobutyrate dehydrogenase: mmsB (MMARE11_10340).
- (S)-Methylmalonate semialdehyde <=> Propanoyl-CoA. (S)-Methylmalonate semialdehyde + CoA + NAD+ <=> Propanoyl-CoA + CO2 + NADH + H+ (R00935, EC 1.2.1.27). Catalysed by malonate-semialdehyde dehydrogenase (acetylating) / methylmalonate-semialdehyde dehydrogenase: mmsA.
- (S)-Methylmalonate semialdehyde <=> Methylmalonate. (S)-Methylmalonate semialdehyde + NAD+ + H2O <=> Methylmalonate + NADH + H+ (R03869, EC 1.2.1.3). Catalysed by aldehyde dehydrogenase (NAD+): MMARE11_03290, MMARE11_04340, MMARE11_27950, MMARE11_37720, aldA_1, aldA_2, MMARE11_45410, aldA.
- (S)-Methylmalonate semialdehyde <=> L-3-Aminoisobutanoate. L-3-Aminoisobutanoate + 2-Oxoglutarate <=> (S)-Methylmalonate semialdehyde + L-Glutamate (R04188, EC 2.6.1.22). Catalysed by 4-aminobutyrate aminotransferase / (S)-3-amino-2-methylpropionate transaminase / 5-aminovalerate transaminase: gabT.
- 2-Methylpropanoyl-CoA <=> [Dihydrolipoyllysine-residue (2-methylpropanoyl)transferase] S-(2-methylpropanoyl)dihydrolipoyllysine. 2-Methylpropanoyl-CoA + Enzyme N6-(dihydrolipoyl)lysine <=> CoA + [Dihydrolipoyllysine-residue (2-methylpropanoyl)transferase] S-(2-methylpropanoyl)dihydrolipoyllysine (R02662, EC 2.3.1.168). Catalysed by 2-oxoisovalerate dehydrogenase E2 component (dihydrolipoyl transacylase): pdhC.
- 2-Phenylacetamide <=> Phenylacetic acid. 2-Phenylacetamide + H2O <=> Phenylacetic acid + Ammonia (R02540, EC 3.5.1.4). Catalysed by amidase: gatA_1 (MMARE11_08870), amiD (MMARE11_09330), amiC (MMARE11_17480), MMARE11_26860, amiC_1 (MMARE11_34810), amiA2 (MMARE11_35810), amiB2 (MMARE11_39870), amiC_2 (MMARE11_47640).
- L-Phenylalanine <=> 2-Phenylacetamide. L-Phenylalanine + Oxygen <=> 2-Phenylacetamide + CO2 (R00698, EC 1.11.1.21). Catalysed by catalase-peroxidase: katG (MMARE11_28350).
- Mandelonitrile <=> Prunasin. Prunasin + H2O <=> Mandelonitrile + D-Glucose (R02558, EC 3.2.1.21). Catalysed by beta-glucosidase: bglS (MMARE11_03930).
- Prunasin <=> Amygdalin. Prunasin + D-Glucose <=> Amygdalin + H2O (R02985, EC 3.2.1.21). Catalysed by beta-glucosidase: bglS.
- Quercetin <=> Isoquercitrin. Isoquercitrin + H2O <=> Quercetin + beta-D-Glucose (R13065, EC 3.2.1.21). Catalysed by beta-glucosidase: bglS.
- 4-Coumaryl alcohol <=> p-Hydroxyphenyl lignin (R04007, EC 1.11.1.21). Catalysed by catalase-peroxidase: katG.
- Coniferyl alcohol <=> Guaiacyl lignin (R02596, EC 1.11.1.21). Catalysed by catalase-peroxidase: katG.
- Sinapyl alcohol <=> Syringyl lignin (R03919, EC 1.11.1.21). Catalysed by catalase-peroxidase: katG.
- Itaconate <=> Itaconyl-CoA. ATP + Itaconate + CoA <=> ADP + Orthophosphate + Itaconyl-CoA (R02404, EC 6.2.1.5). Catalysed by succinyl-CoA synthetase alpha subunit: sucD; succinyl-CoA synthetase beta subunit: sucC.
- Itaconate <=> Itaconyl-CoA. Succinyl-CoA + Itaconate <=> Succinate + Itaconyl-CoA (R02407, EC 2.8.3.-). Catalysed by itaconate CoA-transferase: MMARE11_39700.
- D-Fructose 6-phosphate <=> D-Fructose 1,6-bisphosphate. Diphosphate + D-Fructose 6-phosphate <=> Orthophosphate + D-Fructose 1,6-bisphosphate (R00764, EC 2.7.1.90). Catalysed by ATP-dependent phosphofructokinase / diphosphate-dependent phosphofructokinase: pfkA, pfkA_1.
- GTP <=> GMP. GTP + H2O <=> GMP + Diphosphate (R00426, EC 3.6.1.9). Catalysed by nucleoside triphosphate diphosphatase: MMARE11_14730, MMARE11_42790.
- GTP <=> Guanosine 3'-diphosphate 5'-triphosphate. ATP + GTP <=> AMP + Guanosine 3'-diphosphate 5'-triphosphate (R00429, EC 2.7.6.5). Catalysed by GTP diphosphokinase / guanosine-3',5'-bis(diphosphate) 3'-diphosphatase: relA (MMARE11_20650).
- Guanosine 3',5'-bis(diphosphate) <=> GDP. Guanosine 3',5'-bis(diphosphate) + H2O <=> GDP + Diphosphate (R00336, EC 3.1.7.2). Catalysed by GTP diphosphokinase / guanosine-3',5'-bis(diphosphate) 3'-diphosphatase: relA.
- GDP <=> GTP. GTP + Pyruvate <=> GDP + Phosphoenolpyruvate (R00430, EC 2.7.1.40). Catalysed by pyruvate kinase: pykA.
- GTP <=> 3',5'-Cyclic GMP. GTP <=> 3',5'-Cyclic GMP + Diphosphate (R00434, EC 4.6.1.1). Catalysed by adenylate cyclase: MMARE11_08850, MMARE11_29650, MMARE11_38870.
- Guanosine <=> Guanine. Guanosine + H2O <=> Guanine + D-Ribose (R01677, EC 3.2.2.1). Catalysed by purine nucleosidase: iunH (MMARE11_11120).
- Guanine <=> GMP. GMP + Diphosphate <=> Guanine + 5-Phospho-alpha-D-ribose 1-diphosphate (R01229, EC 2.4.2.8). Catalysed by hypoxanthine phosphoribosyltransferase: hpt (MMARE11_49460).
- Xanthosine <=> Xanthine. Xanthosine + H2O <=> Xanthine + D-Ribose (R02143, EC 3.2.2.1). Catalysed by purine nucleosidase: iunH.
- Xanthine <=> Xanthosine 5'-phosphate. Xanthosine 5'-phosphate + Diphosphate <=> Xanthine + 5-Phospho-alpha-D-ribose 1-diphosphate (R02142, EC 2.4.2.8). Catalysed by hypoxanthine phosphoribosyltransferase: hpt.
- Xanthosine <=> Xanthine. Xanthosine + Orthophosphate <=> Xanthine + alpha-D-Ribose 1-phosphate (R02297, EC 2.4.2.1). Catalysed by purine-nucleoside phosphorylase: deoD.
- 1,7-Dimethylxanthine <=> 5-Acetylamino-6-formylamino-3-methyluracil (R07940, EC 2.3.1.5). Catalysed by arylamine N-acetyltransferase: nat (MMARE11_48700).
- dGTP <=> dGMP. dGTP + H2O <=> dGMP + Diphosphate (R01855, EC 3.6.1.-). Catalysed by XTP/dITP diphosphohydrolase: MMARE11_38480.
- dGTP <=> Deoxyguanosine. dGTP + H2O <=> Deoxyguanosine + Triphosphate (R01856, EC 3.1.5.1). Catalysed by dGTPase: dgt (MMARE11_35590).
- Deoxyguanosine <=> Guanine. Deoxyguanosine + Orthophosphate <=> Guanine + 2-Deoxy-D-ribose 1-phosphate (R01969, EC 2.4.2.1). Catalysed by purine-nucleoside phosphorylase: deoD.
- Dihydrofolate <=> Folate. Dihydrofolate + NAD+ <=> Folate + NADH + H+ (R02235, EC 1.5.1.3). Catalysed by dihydrofolate reductase: dfrA.
- Folate <=> Tetrahydrofolate. Tetrahydrofolate + 2 NAD+ <=> Folate + 2 NADH + 2 H+ (R00937, EC 1.5.1.3). Catalysed by dihydrofolate reductase: dfrA.
- Tetrahydrofolate <=> 10-Formyltetrahydrofolate. 10-Formyltetrahydrofolate + H2O <=> Formate + Tetrahydrofolate (R00944, EC 3.5.1.10). Catalysed by formyltetrahydrofolate deformylase: purU (MMARE11_16720).
- Tetrahydrofolate <=> 10-Formyltetrahydrofolate. L-Methionyl-tRNA + 10-Formyltetrahydrofolate <=> Tetrahydrofolate + N-Formylmethionyl-tRNA (R03940, EC 2.1.2.9). Catalysed by methionyl-tRNA formyltransferase: fmt (MMARE11_21370).
- Tetrahydrofolate <=> 5,10-Methenyltetrahydrofolate. 5'-Phosphoribosylglycinamide + 5,10-Methenyltetrahydrofolate + H2O <=> 5'-Phosphoribosyl-N-formylglycinamide + Tetrahydrofolate (R04326, EC 2.1.2.2). Catalysed by phosphoribosylglycinamide formyltransferase 1: purN.
- Folate <=> Tetrahydrofolate. Tetrahydrofolate + 2 NADP+ <=> Folate + 2 NADPH + 2 H+ (R00940, EC 1.5.1.3). Catalysed by dihydrofolate reductase: dfrA.
- Dihydrofolate <=> Folate. Dihydrofolate + NADP+ <=> Folate + NADPH + H+ (R02236, EC 1.5.1.3). Catalysed by dihydrofolate reductase: dfrA.
- L-Methionine <=> Methanethiol. O-Acetyl-L-homoserine + Methanethiol <=> L-Methionine + Acetate (R00651, EC 2.5.1.49). Catalysed by O-acetylhomoserine (thiol)-lyase: metC (MMARE11_11450).
- Thiosulfate <=> Sulfite. Thiosulfate + Cyanide ion <=> Sulfite + Thiocyanate (R01931, EC 2.8.1.1). Catalysed by thiosulfate/3-mercaptopyruvate sulfurtransferase: sseA, MMARE11_28390, cysA2.
- AMP <=> Adenosine. ATP + Adenosine <=> ADP + AMP (R00185, EC 2.7.1.20). Catalysed by adenosine kinase: cbhK (MMARE11_31480).
- Adenosine <=> Adenine. Adenosine + H2O <=> Adenine + D-Ribose (R01245, EC 3.2.2.1). Catalysed by purine nucleosidase: iunH.
- Adenosine <=> Adenine. Adenosine + Orthophosphate <=> Adenine + alpha-D-Ribose 1-phosphate (R01561, EC 2.4.2.1). Catalysed by purine-nucleoside phosphorylase: deoD; purine-nucleoside/S-methyl-5'-thioadenosine phosphorylase / adenosine deaminase: yfiH.
- AMP <=> Adenine. AMP + Diphosphate <=> Adenine + 5-Phospho-alpha-D-ribose 1-diphosphate (R00190, EC 2.4.2.7). Catalysed by adenine phosphoribosyltransferase: apt (MMARE11_20640).
- ATP <=> AMP. ATP + H2O <=> AMP + Diphosphate (R00087, EC 3.6.1.9). Catalysed by nucleoside triphosphate diphosphatase: MMARE11_14730, MMARE11_42790.
- ATP <=> 3',5'-Cyclic AMP. ATP <=> 3',5'-Cyclic AMP + Diphosphate (R00089, EC 4.6.1.1). Catalysed by adenylate cyclase: MMARE11_08850, MMARE11_29650, MMARE11_38870.
- 3',5'-Cyclic AMP <=> AMP. 3',5'-Cyclic AMP + H2O <=> AMP (R00191, EC 3.1.4.53). Catalysed by 3',5'-cyclic-AMP phosphodiesterase: MMARE11_46950.
- dATP <=> dADP. dATP + Pyruvate <=> dADP + Phosphoenolpyruvate (R01138, EC 2.7.1.40). Catalysed by pyruvate kinase: pykA.
- dADP <=> dAMP. ATP + dAMP <=> ADP + dADP (R01547, EC 2.7.4.3). Catalysed by adenylate kinase: adk.
- Deoxyadenosine <=> Adenine. Deoxyadenosine + Orthophosphate <=> Adenine + 2-Deoxy-D-ribose 1-phosphate (R02557, EC 2.4.2.1). Catalysed by purine-nucleoside phosphorylase: deoD.
- Methanesulfonic acid <=> Sulfite. Methanesulfonic acid + Reduced FMN + Oxygen <=> FMN + Sulfite + H2O + Formaldehyde (R10206, EC 1.14.14.34, 1.14.14.5). Catalysed by alkanesulfonate monooxygenase: fgd2 (MMARE11_40120).
- Methanethiol <=> Dimethyl sulfide. S-Adenosyl-L-methionine + Methanethiol <=> S-Adenosyl-L-homocysteine + Dimethyl sulfide (R11546, EC 2.1.1.334). Catalysed by methanethiol S-methyltransferase: MMARE11_12730.
- Cob(I)yrinate a,c diamide <=> Adenosyl cobyrinate a,c diamide. Cob(I)yrinate a,c diamide + ATP <=> Adenosyl cobyrinate a,c diamide + Triphosphate (R05220, EC 2.5.1.17). Catalysed by cob(I)alamin adenosyltransferase: MMARE11_38940; cob(I)alamin adenosyltransferase: cobO.
- 1-(5'-Phosphoribosyl)-5-amino-4-imidazolecarboxamide <=> 5-Amino-4-imidazolecarboxyamide. 1-(5'-Phosphoribosyl)-5-amino-4-imidazolecarboxamide + Diphosphate <=> 5-Amino-4-imidazolecarboxyamide + 5-Phospho-alpha-D-ribose 1-diphosphate (R04378, EC 2.4.2.7). Catalysed by adenine phosphoribosyltransferase: apt.
- Inosine <=> Hypoxanthine. Inosine + H2O <=> Hypoxanthine + D-Ribose (R01770, EC 3.2.2.1). Catalysed by purine nucleosidase: iunH.
- Hypoxanthine <=> Deoxyinosine. Deoxyinosine + Orthophosphate <=> Hypoxanthine + 2-Deoxy-D-ribose 1-phosphate (R02748, EC 2.4.2.1). Catalysed by purine-nucleoside phosphorylase: deoD.
- IMP <=> Hypoxanthine. IMP + Diphosphate <=> Hypoxanthine + 5-Phospho-alpha-D-ribose 1-diphosphate (R01132, EC 2.4.2.8). Catalysed by hypoxanthine phosphoribosyltransferase: hpt.
- IMP <=> GMP. IMP + Ammonia + NADP+ <=> GMP + NADPH + H+ (R01134, EC 1.7.1.7). Catalysed by GMP reductase: guaB1 (MMARE11_26380).
- Dimethylallyl diphosphate <=> tRNA containing 6-isopentenyladenosine. Dimethylallyl diphosphate + tRNA adenine <=> Diphosphate + tRNA containing 6-isopentenyladenosine (R01122, EC 2.5.1.75). Catalysed by tRNA dimethylallyltransferase: miaA_1 (MMARE11_14740), miaA (MMARE11_19100).
- 3-Methyl-2-oxobutanoic acid <=> L-Valine. L-Valine + Pyruvate <=> 3-Methyl-2-oxobutanoic acid + L-Alanine (R01215, EC 2.6.1.66). Catalysed by alanine-synthesizing transaminase: MMARE11_05680.
- 3-Methyl-2-oxobutanoic acid <=> [Dihydrolipoyllysine-residue (2-methylpropanoyl)transferase] S-(2-methylpropanoyl)dihydrolipoyllysine. 3-Methyl-2-oxobutanoic acid + Enzyme N6-(lipoyl)lysine <=> [Dihydrolipoyllysine-residue (2-methylpropanoyl)transferase] S-(2-methylpropanoyl)dihydrolipoyllysine + CO2 (R01701, EC 1.2.4.4). Catalysed by 2-oxoisovalerate dehydrogenase E1 component subunit alpha: pdhA; 2-oxoisovalerate dehydrogenase E1 component subunit beta: pdhB.
- 2-Oxobutanoate <=> 2-(alpha-Hydroxypropyl)thiamine diphosphate. 2-Oxobutanoate + Thiamin diphosphate <=> 2-(alpha-Hydroxypropyl)thiamine diphosphate + CO2 (R10996, EC 1.2.4.4). Catalysed by 2-oxoisovalerate dehydrogenase E1 component subunit alpha: pdhA; 2-oxoisovalerate dehydrogenase E1 component subunit beta: pdhB.
- 2-(alpha-Hydroxypropyl)thiamine diphosphate <=> Enzyme N6-(S-propyldihydrolipoyl)lysine. 2-(alpha-Hydroxypropyl)thiamine diphosphate + Enzyme N6-(lipoyl)lysine <=> Enzyme N6-(S-propyldihydrolipoyl)lysine + Thiamin diphosphate (R10997, EC 1.2.4.4). Catalysed by 2-oxoisovalerate dehydrogenase E1 component subunit alpha: pdhA; 2-oxoisovalerate dehydrogenase E1 component subunit beta: pdhB.
- (S)-3-Methyl-2-oxopentanoic acid <=> [Dihydrolipoyllysine-residue (2-methylpropanoyl)transferase] S-(2-methylbutanoyl)dihydrolipoyllysine. (S)-3-Methyl-2-oxopentanoic acid + Enzyme N6-(lipoyl)lysine <=> [Dihydrolipoyllysine-residue (2-methylpropanoyl)transferase] S-(2-methylbutanoyl)dihydrolipoyllysine + CO2 (R04225, EC 1.2.4.4). Catalysed by 2-oxoisovalerate dehydrogenase E1 component subunit alpha: pdhA; 2-oxoisovalerate dehydrogenase E1 component subunit beta: pdhB.
- (S)-2-Methylbutanoyl-CoA <=> [Dihydrolipoyllysine-residue (2-methylpropanoyl)transferase] S-(2-methylbutanoyl)dihydrolipoyllysine. (S)-2-Methylbutanoyl-CoA + Enzyme N6-(dihydrolipoyl)lysine <=> CoA + [Dihydrolipoyllysine-residue (2-methylpropanoyl)transferase] S-(2-methylbutanoyl)dihydrolipoyllysine (R03174, EC 2.3.1.168). Catalysed by 2-oxoisovalerate dehydrogenase E2 component (dihydrolipoyl transacylase): pdhC.
- D-Fructose <=> D-Fructose 6-phosphate. ATP + D-Fructose <=> ADP + D-Fructose 6-phosphate (R00760, EC 2.7.1.4). Catalysed by fructokinase: pfkB (MMARE11_43860).
- D-Fructose 1-phosphate <=> Glycerone phosphate. D-Fructose 1-phosphate <=> Glycerone phosphate + D-Glyceraldehyde (R02568, EC 4.1.2.13). Catalysed by fructose-bisphosphate aldolase, class II: fba.
- alpha-D-Glucose <=> beta-D-Glucose (R01602, EC 5.1.3.3). Catalysed by aldose 1-epimerase: MMARE11_05920, MMARE11_24670.
- beta-D-Glucose <=> beta-D-Glucose 6-phosphate. ATP + beta-D-Glucose <=> ADP + beta-D-Glucose 6-phosphate (R01600, EC 2.7.1.2). Catalysed by glucokinase: MMARE11_09360.
- beta-D-Glucose <=> beta-D-Glucose 6-phosphate. Polyphosphate + beta-D-Glucose <=> Polyphosphate + beta-D-Glucose 6-phosphate (R02187, EC 2.7.1.63). Catalysed by polyphosphate glucokinase: ppgK.
- CTP <=> CMP. CTP + H2O <=> CMP + Diphosphate (R00515, EC 3.6.1.9, 3.6.1.-). Catalysed by nucleoside triphosphate diphosphatase: MMARE11_14730, MMARE11_42790; nucleoside triphosphate pyrophosphatase: MMARE11_12220.
- Cytidine <=> Uridine. Cytidine + H2O <=> Uridine + Ammonia (R01878, EC 3.5.4.5). Catalysed by cytidine deaminase: cdd (MMARE11_11650).
- CDP <=> CMP. ATP + CMP <=> ADP + CDP (R00512, EC 2.7.4.25). Catalysed by CMP/dCMP kinase: cmk (MMARE11_24560).
- dCTP <=> dUTP. dCTP + H2O <=> dUTP + Ammonia (R02325, EC 3.5.4.13). Catalysed by dCTP deaminase: dcd (MMARE11_05590).
- dUDP <=> dUMP. ATP + dUMP <=> ADP + dUDP (R02098, EC 2.7.4.9). Catalysed by dTMP kinase: tmk.
- D-Proline <=> 1-Pyrroline-2-carboxylate. D-Proline + Oxygen <=> 1-Pyrroline-2-carboxylate + Hydrogen peroxide (R02894, EC 1.4.3.3). Catalysed by D-amino-acid oxidase: aao_1, aao.
- Cadaverine <=> 5-Aminopentanal. Cadaverine + H2O + Oxygen <=> 5-Aminopentanal + Ammonia + Hydrogen peroxide (R06740, EC 1.4.3.21). Catalysed by primary-amine oxidase: maoX (MMARE11_25280).
- L-Serine <=> Dehydroalanine. L-Serine <=> Dehydroalanine + H2O (R00590, EC 4.3.1.17). Catalysed by L-serine dehydratase: sdaA.
- L-Serine <=> L-Cysteine. L-Serine + Hydrogen sulfide <=> L-Cysteine + H2O (R00891, EC 4.2.1.22). Catalysed by cystathionine beta-synthase: cbs.
- L-Serine <=> 5,10-Methylenetetrahydromethanopterin. L-Serine + 5,6,7,8-Tetrahydromethanopterin <=> 5,10-Methylenetetrahydromethanopterin + Glycine + H2O (R09099, EC 2.1.2.1). Catalysed by glycine hydroxymethyltransferase: glyA2, glyA1.
- Chitobiose <=> N-Acetyl-D-glucosamine. Chitobiose + H2O <=> 2 N-Acetyl-D-glucosamine (R00022, EC 3.2.1.52). Catalysed by beta-N-acetylhexosaminidase: lpqI (MMARE11_04560).
- Uroporphyrinogen I <=> Coproporphyrinogen I. Uroporphyrinogen I <=> Coproporphyrinogen I + 4 CO2 (R04972, EC 4.1.1.37). Catalysed by uroporphyrinogen decarboxylase: hemE.
- Protoporphyrin <=> Magnesium protoporphyrin. ATP + Protoporphyrin + Magnesium cation + H2O <=> ADP + Orthophosphate + Magnesium protoporphyrin + 2 H+ (R03877, EC 6.6.1.1). Catalysed by magnesium chelatase subunit D: MMARE11_18110; magnesium chelatase subunit I: MMARE11_43540.
- Heme <=> Heme O. Heme + H2O + trans,trans-Farnesyl diphosphate <=> Heme O + Diphosphate (R07411, EC 2.5.1.141). Catalysed by heme o synthase: ctaB (MMARE11_21770).
- Heme O <=> Heme A. Heme O + H2O + 2 Acceptor <=> Heme A + 2 Reduced acceptor (R07412, EC 1.17.99.9). Catalysed by heme a synthase: MMARE11_21830.
- Hydroxyproline <=> L-1-Pyrroline-3-hydroxy-5-carboxylate. Hydroxyproline + NAD+ <=> L-1-Pyrroline-3-hydroxy-5-carboxylate + NADH + H+ (R03291, EC 1.5.1.2). Catalysed by pyrroline-5-carboxylate reductase: proC.
- Hydroxyproline <=> L-1-Pyrroline-3-hydroxy-5-carboxylate. Hydroxyproline + NADP+ <=> L-1-Pyrroline-3-hydroxy-5-carboxylate + NADPH + H+ (R03293, EC 1.5.1.2). Catalysed by pyrroline-5-carboxylate reductase: proC.
- alpha-D-Ribose 1-phosphate <=> D-Ribose 5-phosphate (R01057, EC 5.4.2.2). Catalysed by phosphoglucomutase: pgmA.
- UMP <=> UTP. UTP + H2O <=> UMP + Diphosphate (R00662, EC 3.6.1.9, 3.6.1.-). Catalysed by nucleoside triphosphate diphosphatase: MMARE11_14730, MMARE11_42790; nucleoside triphosphate pyrophosphatase: MMARE11_12220.
- UMP <=> Uracil. UMP + Diphosphate <=> Uracil + 5-Phospho-alpha-D-ribose 1-diphosphate (R00966, EC 2.4.2.9). Catalysed by uracil phosphoribosyltransferase: upp (MMARE11_11840); pyrimidine operon attenuation protein / uracil phosphoribosyltransferase: pyrR (MMARE11_21160).
- Thiamin diphosphate <=> Thiamin triphosphate. Thiamin diphosphate + ADP <=> Thiamin triphosphate + AMP (R11319, EC 2.7.4.3). Catalysed by adenylate kinase: adk.
- 1-Phosphatidyl-D-myo-inositol <=> Inositol 1-phosphate. 1-Phosphatidyl-D-myo-inositol + H2O <=> Inositol 1-phosphate + 1,2-Diacyl-sn-glycerol (R03332, EC 3.1.4.3). Catalysed by phospholipase C: plcB_1 (MMARE11_37060), plcB_6 (MMARE11_45500).
- Inositol 1-phosphate <=> myo-Inositol. Inositol 1-phosphate + H2O <=> myo-Inositol + Orthophosphate (R01185, EC 3.1.3.25). Catalysed by myo-inositol-1(or 4)-monophosphatase: suhB, impA.
- 1-Phosphatidyl-D-myo-inositol <=> Phosphatidyl-myo-inositol monomannoside. GDP-D-mannose + 1-Phosphatidyl-D-myo-inositol <=> GDP + Phosphatidyl-myo-inositol monomannoside (R12038, EC 2.4.1.345). Catalysed by phosphatidyl-myo-inositol alpha-mannosyltransferase: pimA (MMARE11_20350).
- Phosphatidyl-myo-inositol monomannoside <=> Triacylated phosphatidyl-myo-inositol monomannoside. Acyl-CoA + Phosphatidyl-myo-inositol monomannoside <=> CoA + Triacylated phosphatidyl-myo-inositol monomannoside (R12039, EC 2.3.1.265). Catalysed by phosphatidylinositol dimannoside acyltransferase: MMARE11_20340.
- Phosphatidyl-myo-inositol dimannoside <=> Triacylated phosphatidyl-myo-inositol dimannoside. Acyl-CoA + Phosphatidyl-myo-inositol dimannoside <=> CoA + Triacylated phosphatidyl-myo-inositol dimannoside (R12042, EC 2.3.1.265). Catalysed by phosphatidylinositol dimannoside acyltransferase: MMARE11_20340.
- 2-Polyprenyl-6-methoxy-1,4-benzoquinone <=> 2-Polyprenyl-3-methyl-6-methoxy-1,4-benzoquinone. 2-Polyprenyl-6-methoxy-1,4-benzoquinone + S-Adenosyl-L-methionine <=> 2-Polyprenyl-3-methyl-6-methoxy-1,4-benzoquinone + S-Adenosyl-L-homocysteine (R08774). Catalysed by demethylmenaquinone methyltransferase / 2-methoxy-6-polyprenyl-1,4-benzoquinol methylase: menH.
- Links Ubiquinol and Ubiquinone. 2 Ubiquinol + Oxygen + 4 H+ <=> 2 Ubiquinone + 2 H2O + 4 H+ (R11325, EC 7.1.1.7). Catalysed by cytochrome bd ubiquinol oxidase subunit I: cydA (MMARE11_23490); cytochrome bd ubiquinol oxidase subunit II: cydB (MMARE11_23480).
- meso-2,6-Diaminoheptanedioate <=> UDP-N-acetylmuramoyl-L-alanyl-gamma-D-glutamyl-meso-2,6-diaminopimelate. ATP + UDP-N-acetylmuramoyl-L-alanyl-D-glutamate + meso-2,6-Diaminoheptanedioate <=> ADP + Orthophosphate + UDP-N-acetylmuramoyl-L-alanyl-gamma-D-glutamyl-meso-2,6-diaminopimelate (R02788, EC 6.3.2.13). Catalysed by UDP-N-acetylmuramoyl-L-alanyl-D-glutamate--2,6-diaminopimelate ligase: murE (MMARE11_30980).
